One subsystem of B_fragilis_NCTC9343 (cumbof/muODE), a genome-scale metabolic model of an organism or community that the file does not name: 7 reactions and 2 genes.

reaction | equation | compartment | EC | gene rule | PMID
alpha-D-Glucose 1-phosphate 1,6-phosphomutase | Glucose-1-phosphate <=> D-glucose-6-phosphate | cytosol | 5.4.2.2 | NC_003228_3_1327 | -
D-Ribose 1,5-phosphomutase | Ribose 1-phosphate <=> ribose-5-phosphate | cytosol | 5.4.2.2 | NC_003228_3_1327 | -
alpha-D-Hexose 1-phosphate 1,6-phosphomutase | alpha-D-Hexose 1-phosphate <=> alpha-D-Hexose 6-phosphate | cytosol | 5.4.2.2 | NC_003228_3_1327 | -
1,4-alpha-glucan branching enzyme (glycogen -> bglycogen) | branching glycogen => Glycogen | cytosol | 2.4.1.18 | NC_003228_3_2260 | -
1,4-alpha-glucan branching enzyme | Amylose <=> Glycogen | cytosol | 2.4.1.18 | NC_003228_3_2260 | -
alpha-D-glucose 1,6-phosphomutase | Glucose-1-phosphate <=> beta-D-Glucose 6-phosphate | cytosol | 5.4.2.2 | NC_003228_3_1327 | -
D-Ribose 1,5-phosphomutase | Ribose 1-phosphate <=> alpha-D-Ribose 5-phosphate | cytosol | 5.4.2.2 | NC_003228_3_1327 | -

Genes: NC_003228_3_1327, NC_003228_3_2260

Subsystem: glycogen biosynthesis III (from alpha-maltose 1-phosphate)